De Novo Triacylglycerol Biosynthesis TG(18:1(11Z)/18:4(6Z,9Z,12Z,15Z)/22:4(7Z,10Z,13Z,16Z)) (SMP0074966, PW075982)

Organism: Bos taurus
Category: Metabolite Pathway / Metabolic
Propagated by homology from SMP0022057

Reactions and transport
1. NADH + Dihydroxyacetone phosphate + Hydrogen Ion => NAD + Glycerol 3-phosphate; catalysed by Glycerol-3-phosphate dehydrogenase [NAD(+)], cytoplasmic (GPD1)
2. Glycerol 3-phosphate + cis-Vaccenoyl-CoA => Coenzyme A + LPA(18:1(11Z)/0:0); catalysed by Dihydroxyacetone phosphate acyltransferase (GNPAT)
3. Transport: LPA(18:1(11Z)/0:0) [Mitochondrial Outer Membrane] => LPA(18:1(11Z)/0:0) [Endoplasmic Reticulum Membrane]
4. Stearidonoyl-CoA + LPA(18:1(11Z)/0:0) => Coenzyme A + PA(18:1(11Z)/18:4(6Z,9Z,12Z,15Z)); catalysed by 1-acyl-sn-glycerol-3-phosphate acyltransferase alpha (AGPAT1)
5. Water + PA(18:1(11Z)/18:4(6Z,9Z,12Z,15Z)) => DG(18:1(11Z)/18:4(6Z,9Z,12Z,15Z)/0:0) + Phosphate; catalysed by Lipin 1 (LPIN1)
6. DG(18:1(11Z)/18:4(6Z,9Z,12Z,15Z)/0:0) + Adrenoyl-CoA => Coenzyme A + TG(18:1(11Z)/18:4(6Z,9Z,12Z,15Z)/22:4(7Z,10Z,13Z,16Z)); catalysed by Diacylglycerol O-acyltransferase 1 (DGAT1)

Linked pathways
Glycolysis via Dihydroxyacetone phosphate

Proteins
Glycerol-3-phosphate dehydrogenase [NAD(+)], cytoplasmic (GPD1, Q5EA88); Dihydroxyacetone phosphate acyltransferase (GNPAT, A4IF87); Lipin 1 (LPIN1, E1BPE8); Diacylglycerol O-acyltransferase 1 (DGAT1, Q8MK44); 1-acyl-sn-glycerol-3-phosphate acyltransferase alpha (AGPAT1, Q95JH2)

Metabolites
Adrenoyl-CoA; Coenzyme A; DG(18:1(11Z)/18:4(6Z,9Z,12Z,15Z)/0:0); Dihydroxyacetone phosphate; Glycerol 3-phosphate; Hydrogen Ion; LPA(18:1(11Z)/0:0); NAD; NADH; PA(18:1(11Z)/18:4(6Z,9Z,12Z,15Z)); Phosphate; Stearidonoyl-CoA; TG(18:1(11Z)/18:4(6Z,9Z,12Z,15Z)/22:4(7Z,10Z,13Z,16Z)); Water; cis-Vaccenoyl-CoA

Description
A triglyceride (TG, triacylglycerol, TAG, or triacylglyceride) is an ester derived from glycerol and three fatty acids. Triglycerides are the main constituents of body fat in humans and other animals, as well as vegetable fat. They are also present in the blood to enable the bidirectional transference of adipose fat and blood glucose from the liver, and are a major component of human skin oils (Wikipedia). De novo biosynthesis of triglycerides is also known as the phosphatidic acid pathway, and it is mainly associated with the liver and adipose tissue. All membrane-localized enzymes are coloured dark green in the image. First, dihydroxyacetone phosphate (or glycerone phosphate) from glycolysis is used by the cytosolic enzyme glycerol-3-phosphate dehydrogenase [NAD(+)] to synthesize sn-glycerol 3-phosphate. Second, the mitochondrial outer membrane enzyme glycerol-3-phosphate acyltransferase esterifies an acyl-group to the sn-1 position of sn-glycerol 3-phosphate to form 1-acyl-sn-glycerol 3-phosphate (lysophosphatidic acid or LPA). The next three steps are localized to the endoplasmic reticulum membrane. The enzyme 1-acyl-sn-glycerol-3-phosphate acyltransferase converts LPA into phosphatidic acid (1,2-diacyl-sn-glycerol 3-phosphate) by esterifying an acyl-group to the sn-2 position of the glycerol backbone. Next, magnesium-dependent phosphatidate phosphatase catalyzes the conversion of phosphatidic acid into diacylglycerol. Last, the enzyme diacylglycerol O-acyltransferase synthesizes triacylglycerol from diacylglycerol and a fatty acyl-CoA.

References
PMID 8944226, PMID 16305752, PMID 11860120, PMID 19393038, PMID 11827942, PMID 12077321